One carbon pool by folate in Streptococcus suis
Subsystem of 1307.4627 (emmamglass/PATHGENN), a genome-scale metabolic model of Streptococcus suis. It holds 14 reactions and 11 genes.
The model file names no subsystems; reactions are grouped by the subsystem or pathway that their identifiers have in BiGG, VMH, KEGG or MetaCyc, so a group may be only a fragment of its pathway.
Identifiers like rum:CK1_06990 are KEGG genes, often of other species, which seem to stand in for this genome's matching genes.

1. 5-Formyltetrahydrofolate Cyclo-Ligase, EC 6.3.3.2
   5-Formyltetrahydrofolate + ATP → 5-10-Methenyltetrahydrofolate + ADP + Phosphate  (cytosol)
   Genes: rum:CK1_06990 or ssut:TL13_1848 or lki:LKI_09915

2. N2-Formyl-N1-(5-phospho-D-ribosyl)glycinamide formyltransferase, EC 2.1.2.2
   2 H+ + Tetrahydrofolate + N-Formyl-GAR ⇌ GAR + H2O + 5-10-Methenyltetrahydrofolate  (cytosol)
   Genes: sst:SSUST3_0033

3. Methenyltetrahydrofolate Cyclohydrolase, EC 3.5.4.9
   H+ + 10-Formyltetrahydrofolate ⇌ H2O + 5-10-Methenyltetrahydrofolate  (cytosol)
   Genes: srp:SSUST1_0497

4. Methylenetetrahydrofolate Dehydrogenase (Nadp+), EC 1.5.1.5
   NADPH + 5-10-Methenyltetrahydrofolate ⇌ NADP + 5-10-Methylenetetrahydrofolate  (cytosol)
   Genes: srp:SSUST1_0497

5. 5-Methyltetrahydrofolate:Nad+ Oxidoreductase, EC 1.5.1.20
   NADH + H+ + 5-10-Methylenetetrahydrofolate ⇌ NAD + 5-Methyltetrahydrofolate  (cytosol)
   Genes: sst:SSUST3_1616

6. 5,10-methylenetetrahydrofolate reductase (FADH)-(NADP), EC 1.5.1.20
   NADPH + H+ + 5-10-Methylenetetrahydrofolate ⇌ NADP + 5-Methyltetrahydrofolate  (cytosol)
   Genes: sst:SSUST3_1616

7. 10-Formyltetrahydrofolate:L-methionyl-tRNA N-formyltransferase, EC 2.1.2.9
   L-Methionyl-tRNA + 10-Formyltetrahydrofolate ⇌ N-Formylmethionyl-tRNA + H+ + Tetrahydrofolate  (cytosol)
   Genes: tmr:Tmar_0918 or sst:SSUST3_0420 or eat:EAT1b_2867

8. Formate--Tetrahydrofolate Ligase, EC 6.3.4.3
   ATP + Formate + Tetrahydrofolate ⇌ ADP + Phosphate + 10-Formyltetrahydrofolate  (cytosol)
   Genes: sst:SSUST3_0853

9. 5,6,7,8-Tetrahydrofolate:Nadp+ Oxidoreductase, EC 1.5.1.3
   Folate + 2 NADPH + 2 H+ ⇌ 2 NADP + Tetrahydrofolate  (cytosol)
   Genes: ssui:T15_1125

10. 5,6,7,8-tetrahydrofolate:NADP+ oxidoreductase, EC 1.5.1.3
   NADP + Tetrahydrofolate ⇌ NADPH + H+ + Dihydrofolate  (cytosol)
   Genes: ssui:T15_1125

11. Dihydrofolate:NAD+ oxidoreductase, EC 1.5.1.3
   NAD + Dihydrofolate ⇌ NADH + H+ + Folate  (cytosol)
   Genes: ssui:T15_1125

12. 5,6,7,8-Tetrahydrofolate:NAD+ oxidoreductase, EC 1.5.1.3
   2 NAD + Tetrahydrofolate ⇌ 2 NADH + 2 H+ + Folate  (cytosol)
   Genes: ssui:T15_1125

13. Dihydrofolate:NADP+ oxidoreductase, EC 1.5.1.3
   NADP + Dihydrofolate ⇌ NADPH + H+ + Folate  (cytosol)
   Genes: ssui:T15_1125

14. 5,6,7,8-Tetrahydrofolate:NAD+ oxidoreductase, EC 1.5.1.3
   NADH + H+ + Dihydrofolate ⇌ NAD + Tetrahydrofolate  (cytosol)
   Genes: ssui:T15_1125